One subsystem of Path2Models BMID000000141269, a genome-scale metabolic model of Polymorphum gilvum (strain LMG 25793 / CGMCC 1.9160 / SL003B-26A1): 12 reactions and 19 genes.
The model assigns no subsystems; reactions are grouped by the KEGG pathway of their KEGG reaction, so a group may be only a fragment of its pathway. Arrows are two-way because the pipeline did not curate directions.

1. R07765, EC 1.3.1.93
   H(+) + NADH(2-) + (2E)-Octadecenoyl-[acp] <-> Octadecanoyl-[acyl-carrier protein] + NAD(+)  (intracellular)
   Genes: SL003B_0064 or SL003B_3317

2. R07764, EC 4.2.1.134
   H2O + (2E)-Octadecenoyl-[acp] <-> 3-Hydroxyoctadecanoyl-[acp]  (intracellular)
   Genes: SL003B_2103

3. R07763, EC 1.1.1.100
   H(+) + 3-Oxostearoyl-[acp] + NADPH <-> 3-Hydroxyoctadecanoyl-[acp] + NADP(+)  (intracellular)
   Genes: SL003B_1130 or SL003B_1484 or SL003B_2341 or SL003B_2404 or SL003B_2533 or SL003B_3115

4. R07759, EC 1.1.1.-, 1.1.1.211, 1.1.1.330
   H(+) + 3-oxooctadecanoyl-CoA(4-) + NADPH <-> 3-hydroxyoctadecanoyl-CoA(4-) + NADP(+)  (intracellular)
   Genes: SL003B_1130 or SL003B_1484 or SL003B_2341 or SL003B_2404 or SL003B_2533 or SL003B_3115

5. R07760, EC 4.2.1.-, 4.2.1.134, 4.2.1.17, 4.2.1.74
   H2O + trans-2-octadecenoyl-CoA(4-) <-> 3-hydroxyoctadecanoyl-CoA(4-)  (intracellular)

6. R07761, EC 1.3.1.-, 1.3.1.38
   H(+) + NADPH + trans-2-octadecenoyl-CoA(4-) <-> stearoyl-CoA(4-) + NADP(+)  (intracellular)

7. Stearoyl-CoA hydrolase, EC 3.1.2.2, 3.1.2.20
   H2O + stearoyl-CoA(4-) <-> H(+) + CoA + stearate  (intracellular)
   Genes: SL003B_0110 or SL003B_0443

8. R07762, EC 2.3.1.179, 2.3.1.199, 2.3.1.41
   CO(2) + 3-Oxostearoyl-[acp] + holo-[acyl-carrier protein] <-> carboxyacetyl-[acyl-carrier protein] + palmitoyl-[acyl-carrier protein]  (intracellular)
   Genes: SL003B_2402 or SL003B_0063

9. R07951, EC 4.2.1.-
   H2O + (2E,6Z,9Z,12Z,15Z,18Z)-Tetracosahexa-2,6,9,12,15,18-enoyl-CoA <-> (6Z,9Z,12Z,15Z,18Z)-3-Hydroxytetracosapenta-6,9,12,15,18-enoyl-CoA  (intracellular)
   Genes: SL003B_3245

10. Palmitoyl-CoA hydrolase, EC 3.1.2.2, 3.1.2.22
   H2O + palmitoyl-CoA <-> H(+) + palmitate + CoA  (intracellular)
   Genes: SL003B_3459 or SL003B_0110 or SL003B_0443 or SL003B_0831 or SL003B_1460 or SL003B_2517 or MetaCyc_GJ0L_1064_MONOMER

11. Oleoyl-CoA hydrolase, EC 3.1.2.-, 3.1.2.2, 3.1.2.20
   H2O + oleoyl-CoA(4-) <-> H(+) + CoA + oleate  (intracellular)
   Genes: SL003B_0110 or SL003B_0443

12. R07935, EC 4.2.1.-, 4.2.1.74
   H2O + (2E,6Z,9Z,12Z,15Z,18Z,21Z)-Tetracosahepta-2,6,9,12,15,18,21-enoyl- CoA <-> (6Z,9Z,12Z,15Z,18Z,21Z)-3-Hydroxytetracosahexa-6,9,12,15,18,21- enoyl-CoA  (intracellular)
   Genes: SL003B_3245

Genes: SL003B_0064, SL003B_3317, SL003B_2103, SL003B_2402, SL003B_0063, SL003B_1130, SL003B_1484, SL003B_2341, SL003B_2404, SL003B_2533, SL003B_3115, SL003B_3245, SL003B_3459, SL003B_0110, SL003B_0443, SL003B_0831, SL003B_1460, SL003B_2517, MetaCyc_GJ0L_1064_MONOMER

Subsystem: Biosynthesis of unsaturated fatty acids